Exchange and demand reactions in an organism or community that the file does not name
Subsystem of SRR9205599.asm1 (Gibbons-Lab/2021_microbiome_course_data), a genome-scale metabolic model of an organism or community that the file does not name. It holds 256 reactions.

Boundary reactions, cytosol, leaves the system: P-Cresol; 4-Hydroxy-benzyl alcohol; S-Adenosyl-4-methylthio-2-oxobutanoate; Lipoate (protein bound); Siroheme.
Boundary reactions, extracellular space, both ways: (R)-Propane-1,2-diol; (S)-Propane-1,2-diol; 2,5-diketo-D-gluconate; 2-Aminoethylphosphonate; 2-Dehydro-D-gluconate; N 2 methyl 3 5 dinitrophenyl 4 methyl 3 5 dinitroaniline; 2 methyl butanoic acid; 2 methylpropanoic acid; 2-Phosphoglycolate; N N bis 3 5 dinitrotolyl amine; 3 AMP; 3 CMP; Guanosine 3 phosphate; 3-Methylbutanoic acid; 3 methylbutanoic acid; 3 UMP; 4-Amino-5-hydroxymethyl-2-methylpyrimidine; 4-Hydroxyphenylacetate; Trans 4 Hydroxy L proline; 4 Oxopentanoate; 5-Dehydro-D-gluconate; 5'-deoxyribose; 5-Methylthio-D-ribose; L-alanine-D-glutamate-meso-2,6-diaminoheptanedioate; L-alanine-D-glutamate; L-alanine-L-glutamate; Alpha L Arabinan; L-Cysteate; 3 hydroxyheptanoic acid; 3 Hydroxy 10 phenyldecanoic acid; 3 Hydroxy 7 phenylheptanoic acid; 3 Hydroxy 6 phenylhexanoic acid; 3 Hydroxy 9 phenylnonanoic acid; 3 Hydroxy 8 phenyloctanoic acid; 3 Hydroxy 5 phenylpentanoic acic; 3 Hydroxypentanoic acid; 4-aminobenzoate-glutamate; L Arabinitol; Acetaldehyde; N-Acetyl-D-glucosamine; N-Acetylneuraminate; R Acetoin; Acetamide; Adenine; D-Alanine; L-Alanine; D-Alanyl-D-alanine; Alginate 5 units of D mannuronate completelly acetylated; L-Arabinose; Alpha-L-Arabinan (3 subunits); L-Arginine; L-Asparagine; L-Aspartate; Biotin; Butyrate (n-C4:0); Benzoate; Calcium; L-Carnosine; Cellobiose; Choline; Choline sulfate; Chsterol c; Citrate; Chloride; Carboxymycobactin T (R=8 carbon, final carbon is carboxyl group); CO2; Carbon monoxide; Coenzyme A; Co2+; L-Carnitine; Copper; Hydrogen cyanide; L-Cysteine; 2,3-dihydroxybenzoate; DAMP; Decanoate (n-C10:0); DCMP; DGMP; DIMP C10H12N4O7P; Deoxyribose; DTMP; DUMP; 1-deoxy-D-xylulose; Enterochelin; Formaldehyde; Fe2+; Iron (Fe3+); Fe(III)dicitrate; 2-3-dihydroxybenzoylserine trimer-Fe-III; Ferrypyoverdine P putida KT2440 specific; Fe-enterobactin; Folate; D-Fructose; L-Fucose; Fumarate; Sn-Glycero-3-phosphocholine; Glycerophosphoglycerol; Glycerophosphoserine; Beta D-Galactose; D-Galactose; D-Galactarate; D-Galactonate; D Galactarate; Galactomannan(n=4 repeat units mannose, alpha-1,4 man); Galactomannan(n=6 repeat units mannose, alpha-1,4 man); Galactitol; D-Galacturonate; Glycolaldehyde; D-Glucose; Glucomannan (n=4 repeat units, glc beta-1,4 man); Glucomannan (n=6 repeat units, glc beta-1,4 man); D-Gluconate; D-Glucuronate; L-Glutamine; L-Glutamate; Beta-1,3/1,4-glucan (Barley, n=4, Glc beta1->3,4 Glc); Beta-1,3/1,4-glucan (Barley, n=6, Glc beta1->3,4 Glc); Glycine; D-Glyceraldehyde; Glycine betaine; Glycerol 2-phosphate; Glycerol 3-phosphate; Glycerol; Glycolate; Oxidized glutathione; Reduced glutathione; Guanine; Hydrogen; Hydrogen peroxide; H2O; Hydrogen sulfide; H+; Hydroxylamine; Bicarbonate; 3-[(3aS,4S,5R,7aS)-5-hydroxy-7a-methyl-1-oxo-octahydro-1H-indene-4-carboxylate; L-Histidine; Heptanoate; Hexanoate (n-C6:0); Isobutanol; L-Isoleucine; Indole; Myo-Inositol; Iron bound extracellular staphyloferrin A; Iron bound extracellular staphyloferrin B; Isovalerate; Potassium; D-Lactate; L-Lactate; Lactose; L-Leucine.
Boundary reactions, extracellular space, both ways: Lipoate; Laminaribiose; L-Lysine; L-Lyxose; M-Xylene; D-Malate; L-Malate; Maltose; Maltohexaose; D-Mannose; Mannotetraose; Methanol; D-Methionine; L-Methionine; 1-O-methyl-Beta-D-glucuronate; L methionine R oxide; L Methionine S oxide; (R)-mevalonate; Magnesium; Manganese; Molybdate; Methanesulfonate; Nitrogen; Ammonium; Nitrite; Nitrate; Nitric oxide; O2; Octanoate (n-C8:0); Ornithine; Oxalate; P-methyltoluene; Phenylacetaldehyde; Phenethylamine; L-Phenylalanine; 10 Phenyldecanoic acid; 7 Phenylheptanoic acid; 6 Phenylhexanoic acid; Protoheme; 9 Phenylnonanoic acid; 8 Phenyloctanoic acid; 5 phenylvaleric acid; Phosphate; Pimelate; Diphosphate; L-Proline; L-Prolinylglycine; O-Phospho-L-serine; Pentanoate; Putrescine; Pyoverdine P putida specific; Alpha-D-Ribose 5-phosphate; Raffinose; D-Ribose; Riboflavin C17H20N4O6; L-Rhamnose; Sulfur; Salicylate; Salmochelin-S4; Salmochelin-S4-Fe-III; D-Sorbitol; Selenate; D-Serine; L-Serine; Siroheme; Selenite; Sulfite; Sulfate; Spermidine; Staphyloferrin A; Staphyloferrin B; Succinate; Sucrose; D-tartrate; Taurine; Thiocyanate; Thiamin; L-Threonine; L-Threonine O-3-phosphate; Thymine; 2 4 6 Trinitrotoluene; Toluene; Trehalose; L-Tryptophan; Thiosulfate; L-Tyrosine; Undecaprenyl diphosphate; Undecaprenyl phosphate; UDPglucose; Uracil; Urate; Urea; L-Valine; Xanthine; Xanthosine 5'-phosphate; Xylotriose; D-Xylose; Xylan (4 backbone units, 1 glcur side chain); Xylan (8 backbone units, 2 glcur side chain); Xylobiose; Zinc.